iEKO11_1354 (pascalaldo/bigg_models_data): Tyrosine, Tryptophan, and Phenylalanine Metabolism
Organism: an organism or community that the file does not name
23 reactions and 24 genes.

1. 3-deoxy-D-arabino-heptulosonate 7-phosphate synthetase (DDPA), EC 2.5.1.54
   D-Erythrose 4-phosphate + H2O + Phosphoenolpyruvate -> 2-Dehydro-3-deoxy-D-arabino-heptonate 7-phosphate + Phosphate  (cytosol)
   Genes: EKO11_1138 or EKO11_3132 or EKO11_2071

2. 3-dehydroquinate synthase (DHQS), EC 4.2.3.4
   2-Dehydro-3-deoxy-D-arabino-heptonate 7-phosphate -> Phosphate + 3-Dehydroquinate  (cytosol)
   Genes: EKO11_0356

3. 3-dehydroquinate dehydratase, irreversible (DHQTi), EC 4.2.1.10
   3-Dehydroquinate -> H2O + 3-Dehydroshikimate  (cytosol)
   Genes: EKO11_2082

4. shikimate dehydrogenase (SHK3Dr), EC 1.1.1.25, 1.1.1.282
   H+ + 3-Dehydroshikimate + NADPH <-> Shikimate + NADP+  (cytosol)
   Genes: EKO11_2083 or EKO11_0450

5. shikimate kinase (SHKK), EC 2.7.1.71
   ATP + Shikimate -> Shikimate 5-phosphate + H+ + ADP  (cytosol)
   Genes: EKO11_0355 or EKO11_3460

6. 3-phosphoshikimate 1-carboxyvinyltransferase (PSCVT), EC 2.5.1.19
   Shikimate 5-phosphate + Phosphoenolpyruvate <-> 5-O-(1-Carboxyvinyl)-3-phosphoshikimate + Phosphate  (cytosol)
   Genes: EKO11_2922

7. chorismate synthase (CHORS), EC 4.2.3.5
   5-O-(1-Carboxyvinyl)-3-phosphoshikimate -> Phosphate + chorismate  (cytosol)
   Genes: EKO11_1436

8. anthranilate synthase (ANS), EC 4.1.3.27
   chorismate + L-Glutamine -> H+ + Pyruvate + L-Glutamate + Anthranilate  (cytosol)
   Genes: EKO11_2588 and EKO11_2587

9. acetyl-CoA:anthranilate acetyltransferase (ACANTHAT)
   Acetyl-CoA + Anthranilate -> N-Acetylanthranilate + CoA  (cytosol)
   Genes: EKO11_2357

10. anthranilate phosphoribosyltransferase (ANPRT), EC 2.4.2.18
   5-Phospho-alpha-D-ribose 1-diphosphate + Anthranilate -> Diphosphate + N-(5-Phospho-D-ribosyl)anthranilate  (cytosol)
   Genes: EKO11_2588

11. phosphoribosylanthranilate isomerase (irreversible) (PRAIi), EC 5.3.1.24
   N-(5-Phospho-D-ribosyl)anthranilate -> 1-(2-Carboxyphenylamino)-1-deoxy-D-ribulose 5-phosphate  (cytosol)
   Genes: EKO11_2589

12. indole-3-glycerol-phosphate synthase (IGPS), EC 4.1.1.48
   H+ + 1-(2-Carboxyphenylamino)-1-deoxy-D-ribulose 5-phosphate -> CO2 + H2O + C'-(3-Indolyl)-glycerol 3-phosphate  (cytosol)
   Genes: EKO11_2589

13. tryptophan synthase (indoleglycerol phosphate) (TRPS1), EC 4.2.1.20
   L-Serine + C'-(3-Indolyl)-glycerol 3-phosphate -> L-Tryptophan + H2O + Glyceraldehyde 3-phosphate  (cytosol)
   Genes: EKO11_2591 and EKO11_2590

14. Tryptophanase (L-tryptophan) (TRPAS2), EC 4.1.99.1
   L-Tryptophan + H2O <-> Ammonium + Pyruvate + Indole  (cytosol)
   Genes: EKO11_4641

15. tryptophan synthase (indole) (TRPS2), EC 4.2.1.122, 4.2.1.20
   L-Serine + Indole -> L-Tryptophan + H2O  (cytosol)
   Genes: EKO11_2591 and EKO11_2590

16. tryptophan synthase (indoleglycerol phosphate) (TRPS3), EC 4.1.2.8, 4.2.1.20
   C'-(3-Indolyl)-glycerol 3-phosphate -> Glyceraldehyde 3-phosphate + Indole  (cytosol)
   Genes: EKO11_2591 and EKO11_2590

17. phenylalanine transaminase (PHETA1), EC 2.6.1.1, 2.6.1.5, 2.6.1.57
   L-Phenylalanine + 2-Oxoglutarate <-> Phenylpyruvate + L-Glutamate  (cytosol)
   Genes: EKO11_4267 or EKO11_2902 or EKO11_4586

18. tyrosine transaminase (TYRTA), EC 2.6.1.1, 2.6.1.5, 2.6.1.57
   L-Tyrosine + 2-Oxoglutarate <-> 3-(4-Hydroxyphenyl)pyruvate + L-Glutamate  (cytosol)
   Genes: EKO11_4267 or EKO11_2902

19. chorismate mutase (CHORM), EC 5.4.99.5
   chorismate -> Prephenate  (cytosol)
   Genes: EKO11_1140 or EKO11_1139

20. prephenate dehydrogenase (PPND), EC 1.3.1.12
   Prephenate + NAD+ -> CO2 + NADH + 3-(4-Hydroxyphenyl)pyruvate  (cytosol)
   Genes: EKO11_1139

21. prephenate dehydratase (PPNDH), EC 4.2.1.51, 4.2.1.91
   Prephenate + H+ -> CO2 + Phenylpyruvate + H2O  (cytosol)
   Genes: EKO11_1140

22. Quinate dehydrogenase (QUINDH), EC 1.1.1.24, 1.1.1.282
   Quinate + NAD+ <-> 2 H+ + NADH + 3-Dehydroquinate  (cytosol)
   Genes: EKO11_2083

23. phospho-L-tyrosine phosphatase (periplasmic) (TYRPpp)
   H2O + Phosphotyrosine -> L-Tyrosine + Phosphate  (periplasm)
   Genes: EKO11_4265

Genes: EKO11_2357, EKO11_2588, EKO11_2587, EKO11_1140, EKO11_1139, EKO11_1436, EKO11_1138, EKO11_3132, EKO11_2071, EKO11_0356, EKO11_2082, EKO11_2589, EKO11_4267, EKO11_2902, EKO11_4586, EKO11_2922, EKO11_2083, EKO11_0450, EKO11_0355, EKO11_3460, EKO11_4641, EKO11_2591, EKO11_2590, EKO11_4265